One subsystem of AGORA2 Campylobacter jejuni subsp jejuni LMG 23269, a genome-scale metabolic model of Campylobacter jejuni subsp jejuni LMG 23269, version 2.01: 15 reactions and 18 genes.

reaction | equation | compartment | EC | gene rule | PMID
Methyltransferase | 5 Methyltetrahydropteroyltri L glutamate + S-Adenosyl-L-homocysteine + proton <-> S-Adenosyl-L-methionine + Tetrahydropteroyltri L glutamate | cytosol | 2.1.1.- | WP_002868572.1 or CJE114_RS05765 | -
cystathionine b-lyase | L-cystathionine + Water -> L-homocysteine + Ammonium + Pyruvate | cytosol | 4.4.1.8 | 889244.3.636_18.peg or 889244.3.637_18.peg | -
O-Acetyl-L-homoserine acetate-lyase | O-Acetyl-L-homoserine + Reduced thioredoxin + thiosulfate(2-) <-> Acetate + proton + L-homocysteine + Sulfite + Oxidized thioredoxin | cytosol | 2.5.1.49 | CJE114_RS04115 | -
5 methyltetrahydropteroyltriglutamate homocysteine S methyltransferase | 5 Methyltetrahydropteroyltri L glutamate + L-homocysteine -> L-methionine + Tetrahydropteroyltri L glutamate | cytosol | 2.1.1.14 | 889244.3.550_18.peg | -
Methionine Adenosyltransferase | ATP + Water + L-methionine -> S-Adenosyl-L-methionine + hydrogenphosphate + Diphosphate | cytosol | 2.5.1.6 | CJE114_RS06145 | -
L-methionine-S-oxide reductase, reversible | L-Methionine Sulfoxide + Reduced thioredoxin <-> Water + L-methionine + Oxidized thioredoxin | cytosol | 1.8.4.13, 1.8.4.14 | CJE114_RS05005 | -
3-Mercaptopyruvate:Cyanide Sulfurtransferase | 3-mercaptopyruvate + Sulfite -> Pyruvate + thiosulfate(2-) | cytosol | 2.8.1.2 | WP_002873256.1 or CJE114_RS04335 | -
homoserine O-trans-acetylase | Acetyl-CoA + L-homoserine <-> O-Acetyl-L-homoserine + Coenzyme A | cytosol | 2.3.1.31 | 889244.3.874.peg | -
3-Mercaptolactate:NAD+ Oxidoreductase | 3-Mercaptolactate + Nicotinamide adenine dinucleotide <-> proton + 3-mercaptopyruvate + Nicotinamide adenine dinucleotide - reduced | cytosol | 1.1.1.27 | WP_002884440.1 or CJE114_RS00750 | -
3-Mercaptopyruvate Sulfurtransferase | hydrogen cyanide + 3-mercaptopyruvate -> proton + Pyruvate + thiocyanate | cytosol | 2.8.1.2 | WP_002873256.1 or CJE114_RS04335 | -
S-ribosylhomocysteine cleavage enzyme | S-Ribosyl-L-homocysteine -> 4,5-dihydroxy-2,3-pentanedione + L-homocysteine | cytosol | 4.4.1.21 | WP_002859279.1 or CJE114_RS05780 | -
Serine acetyltransferase (EC 2.3.1.30) | Acetyl-CoA + L-serine -> O-Acetyl-L-serine + Coenzyme A | cytosol | 2.3.1.30 | 889244.3.937_1.peg | -
O-succinylhomoserine lyase (H2S), irreversible | Hydrogen sulfide + O-Succinyl-L-homoserine -> proton + L-homocysteine + Succinate | cytosol | 4.2.99.9 | CJE114_RS04115 | -
Sulfate reductase | 2 Ferrocytochrome C + 2 proton + sulfate -> 2 Ferricytochrome c + Water + Sulfite | cytosol | 1.8.2.1 | WP_002858705.1 | -
L-Serine Ammonia-Lyase Ec:4.3.1.17 | L-serine -> Ammonium + Pyruvate | cytosol | 4.3.1.17 | CJE114_RS01240 and CJE114_RS01240 | -

Genes: WP_002868572.1, CJE114_RS05765, CJE114_RS04115, 889244.3.636_18.peg, 889244.3.637_18.peg, WP_002873256.1, CJE114_RS04335, 889244.3.874.peg, WP_002884440.1, CJE114_RS00750, CJE114_RS06145, CJE114_RS05005, 889244.3.550_18.peg, WP_002859279.1, CJE114_RS05780, 889244.3.937_1.peg, WP_002858705.1, CJE114_RS01240

Subsystem: Methionine and cysteine metabolism